Cardiolipin Biosynthesis CL(16:0/16:0/20:0/a-21:0) (SMP0663909)

Organism: Rattus norvegicus
Category: Metabolite Pathway / Metabolic
Propagated by homology from SMP0223395

Summary:
Cardiolipin (CL) is an important component of the inner mitochondrial membrane where it constitutes about 20% of the total lipid composition. It is essential for the optimal function of numerous enzymes that are involved in mitochondrial energy metabolism (Wikipedia). Cardiolipin biosynthesis occurs mainly in the mitochondria, but there also exists an alternative synthesis route for CDP-diacylglycerol that takes place in the endoplasmic reticulum. This second route may supplement this pathway. All membrane-localized enzymes are coloured dark green in the image. First, dihydroxyacetone phosphate (or glycerone phosphate) from glycolysis is used by the cytosolic enzyme glycerol-3-phosphate dehydrogenase [NAD(+)] to synthesize sn-glycerol 3-phosphate. Second, the mitochondrial outer membrane enzyme glycerol-3-phosphate acyltransferase esterifies an acyl-group to the sn-1 position of sn-glycerol 3-phosphate to form 1-acyl-sn-glycerol 3-phosphate (lysophosphatidic acid or LPA). Third, the enzyme 1-acyl-sn-glycerol-3-phosphate acyltransferase converts LPA into phosphatidic acid (PA or 1,2-diacyl-sn-glycerol 3-phosphate) by esterifying an acyl-group to the sn-2 position of the glycerol backbone. PA is then transferred to the inner mitochondrial membrane to continue cardiolipin synthesis. Fourth, magnesium-dependent phosphatidate cytidylyltransferase catalyzes the conversion of PA into CDP-diacylglycerol. Fifth, CDP-diacylglycerol--glycerol-3-phosphate 3-phosphatidyltransferase synthesizes phosphatidylglycerophosphate (PGP). Sixth, phosphatidylglycerophosphatase and protein-tyrosine phosphatase dephosphorylates PGP to form phosphatidylglycerol (PG). Last, cardiolipin synthase catalyzes the synthesis of cardiolipin by transferring a phosphatidyl group from a second CDP-diacylglycerol to PG. It requires a divalent metal cation cofactor.

References:
PMID 15057822, PMID 22673903, PMID 15489334, PMID 15632090